Cardiolipin Biosynthesis CL(16:0/18:0/24:0/a-25:0) (SMP0636955)

Organism: Rattus norvegicus
Category: Metabolite Pathway / Metabolic
Propagated by homology from SMP0206081

Description:
Cardiolipin (CL) is an important component of the inner mitochondrial membrane where it constitutes about 20% of the total lipid composition. It is essential for the optimal function of numerous enzymes that are involved in mitochondrial energy metabolism (Wikipedia). Cardiolipin biosynthesis occurs mainly in the mitochondria, but there also exists an alternative synthesis route for CDP-diacylglycerol that takes place in the endoplasmic reticulum. This second route may supplement this pathway. All membrane-localized enzymes are coloured dark green in the image. First, dihydroxyacetone phosphate (or glycerone phosphate) from glycolysis is used by the cytosolic enzyme glycerol-3-phosphate dehydrogenase [NAD(+)] to synthesize sn-glycerol 3-phosphate. Second, the mitochondrial outer membrane enzyme glycerol-3-phosphate acyltransferase esterifies an acyl-group to the sn-1 position of sn-glycerol 3-phosphate to form 1-acyl-sn-glycerol 3-phosphate (lysophosphatidic acid or LPA). Third, the enzyme 1-acyl-sn-glycerol-3-phosphate acyltransferase converts LPA into phosphatidic acid (PA or 1,2-diacyl-sn-glycerol 3-phosphate) by esterifying an acyl-group to the sn-2 position of the glycerol backbone. PA is then transferred to the inner mitochondrial membrane to continue cardiolipin synthesis. Fourth, magnesium-dependent phosphatidate cytidylyltransferase catalyzes the conversion of PA into CDP-diacylglycerol. Fifth, CDP-diacylglycerol--glycerol-3-phosphate 3-phosphatidyltransferase synthesizes phosphatidylglycerophosphate (PGP). Sixth, phosphatidylglycerophosphatase and protein-tyrosine phosphatase dephosphorylates PGP to form phosphatidylglycerol (PG). Last, cardiolipin synthase catalyzes the synthesis of cardiolipin by transferring a phosphatidyl group from a second CDP-diacylglycerol to PG. It requires a divalent metal cation cofactor.

References:
PMID 15057822, PMID 22673903, PMID 15489334, PMID 15632090